One subsystem of AGORA2 Salmonella enterica subsp enterica serovar Newport str CVM 19447, a genome-scale metabolic model of Salmonella enterica subsp enterica serovar Newport str CVM 19447, version 2.01: 21 reactions and 19 genes.

- Acetyl-CoA + Butanoyl-CoA <-> 3-Oxohexanoyl-CoA + CoA in the cytosol. acetyl-CoA C-acyltransferase (butanoyl-CoA) (r) (EC 2.3.1.16), encoded by (SEEN447_RS45030 or WP_001248130.1 or WP_000438778.1 or SEEN447_RS26665) or (WP_000665977.1 or SEEN447_RS26665 or SEEN447_RS45030 or SEEN447_RS40785). MetaNetX MNXR343.
- Acetyl-CoA + Hexanoyl-CoA (n-C6:0CoA) <-> 3-Oxooctanoyl-CoA + CoA in the cytosol. acetyl-CoA C-acyltransferase (hexanoyl-CoA) (r) (EC 2.3.1.16), encoded by SEEN447_RS45030 or WP_001248130.1 or WP_000438778.1 or SEEN447_RS26665. MetaNetX MNXR344.
- Acetyl-CoA + Octanoyl-CoA (n-C8:0CoA) <-> 3-Oxodecanoyl-CoA + CoA in the cytosol. acetyl-CoA C-acyltransferase (octanoyl-CoA) (r) (EC 2.3.1.16), encoded by SEEN447_RS26665 or WP_000438778.1 or WP_001248130.1 or SEEN447_RS45030. MetaNetX MNXR345.
- Acetyl-CoA + Decanoyl-CoA (n-C10:0CoA) <-> 3-Oxododecanoyl-CoA + CoA in the cytosol. acetyl-CoA C-acyltransferase (decanoyl-CoA) (r) (EC 2.3.1.16), encoded by SEEN447_RS26665 or WP_000438778.1 or WP_001248130.1 or SEEN447_RS45030. MetaNetX MNXR346.
- Acetyl-CoA + Dodecanoyl-CoA (n-C12:0CoA) <-> 3-Oxotetradecanoyl-CoA + CoA in the cytosol. acetyl-CoA C-acyltransferase (dodecanoyl-CoA) (r) (EC 2.3.1.16), encoded by SEEN447_RS45030 or WP_001248130.1 or WP_000438778.1 or SEEN447_RS26665. MetaNetX MNXR347.
- Acetyl-CoA + Tetradecanoyl-CoA (n-C14:0CoA) <-> 3-oxopalmitoyl-CoA(4-) + CoA in the cytosol. acetyl-CoA C-acyltransferase (tetradecanoyl-CoA) (r) (EC 2.3.1.16), encoded by SEEN447_RS26665 or WP_000438778.1 or WP_001248130.1 or SEEN447_RS45030. MetaNetX MNXR348.
- H2O + O-Acylcarnitine <-> R total + L-Carnitine + H+ in the cytosol. O-Acylcarnitine acylhydrolase, encoded by WP_000815468.1 or SEEN447_RS39830.
- L-Carnitine + crotonobetainyl-CoA <-> L-Carnitinyl-CoA + crotonobetaine in the cytosol. crotonobetainyl-CoA: carnitine CoA transferase (EC 2.8.3.21), encoded by SEEN447_RS26030. MetaNetX MNXR94174.
- gamma-butyrobetainyl-CoA + NAD+ <-> crotonobetainyl-CoA + H+ + NADH in the cytosol. Butyrobetainyl-CoA conversion to crotonobetainyl-CoA, no gene assigned.
- cis,cis-11,14-eicosadienoyl-CoA + H2O -> CoA + Cis,Cis-11,14-Eicosadienoic Acid + H+ in the cytosol. Acylcoa Hydrolase, Cis, Cis-11, 14-Eicosadienoyl Coenzyme A, encoded by SEEN447_RS34210 or WP_000425488.1.
- (13Z,16Z)-Docosadi-13,16-enoyl-CoA + H2O <-> CoA + 13,16-Docosadienoic acid + 2 H+ in the cytosol. (13Z,16Z)-Docosadi-13,16-enoyl-CoA hydrolase, encoded by WP_000425488.1 or SEEN447_RS34210.
- H2O + Octanoyl-ACP (n-C8:0ACP) -> acyl carrier protein + H+ + octanoate (n-C8:0) in the cytosol. fatty-acyl-ACP hydrolase (EC 3.1.2.21), encoded by WP_000425488.1 or SEEN447_RS34210. MetaNetX MNXR82687.
- acyl carrier protein + Acetyl-CoA <-> Acetyl-ACP + CoA in the cytosol. Acetyl Coenzyme A Acp Transacylase (EC 2.3.1.38), encoded by SEEN447_RS36825 and SEEN447_RS36845. MetaNetX MNXR35617.
- Decanoyl-ACP (n-C10:0ACP) + H2O <-> acyl carrier protein + caprate + H+ in the cytosol. fatty-acyl-ACP hydrolase, encoded by WP_000425488.1 or SEEN447_RS34210.
- acyl carrier protein + Malonyl-CoA <-> CoA + Malonyl-[acyl-carrier protein] in the cytosol. Malonyl Coenzyme A-Acp Transacylase (EC 2.3.1.85), encoded by SEEN447_RS36830. MetaNetX MNXR35619.
- (S)-3-Hydroxyacyl-CoA + NAD+ <-> 3-Oxoacyl-CoA + H+ + NADH in the cytosol. (3S)-3-Hydroxyacyl-CoA:NAD+ oxidoreductase, encoded by SEEN447_RS26670.
- clupanodonyl CoA + H2O -> clupanodonic acid + CoA + H+ in the cytosol. Palmitoyl Coenzyme A Hydrolase (EC 3.1.2.2), encoded by SEEN447_RS34210 or WP_000425488.1.
- 11Z,14Z,17Z-Eicosatrienoyl Coenzyme A + H2O -> 11,14,17-Eicosatrienoic acid + CoA + H+ in the cytosol. Palmitoyl Coenzyme A Hydrolase (EC 3.1.2.2), encoded by WP_000425488.1 or SEEN447_RS34210.
- adrenyl coenzyme A + H2O -> adrenic acid + CoA + H+ in the cytosol. Palmitoyl Coenzyme A Hydrolase (EC 3.1.2.2), encoded by WP_000425488.1 or SEEN447_RS34210.
- O2 + Palmitoyl-CoA (n-C16:0CoA) + All-trans-Retinol -> Retinyl Palmitate + CoA + H2O in the cytosol. Palmitoyl-CoA:retinol O-acyltransferase, encoded by WP_000086692.1 or SEEN447_RS26925 or WP_000582939.1.
- H2O + leukotriene C4(2-) <-> L-glutamate + Leukotriene D4 in the cytosol. (5-Glutamyl)-Peptide:Amino-Acid 5-Glutamyltransferase Arachidonic Acid Metabolism (EC 3.4.19.14), encoded by WP_001113067.1. MetaNetX MNXR100134.

Subsystem: Fatty acid oxidation